SRR9206279.asm1 (Gibbons-Lab/2021_microbiome_course_data): One carbon pool by folate
Organism: an organism or community that the file does not name
3 reactions and 4 genes.
The model file names no subsystems; reactions are grouped by the subsystem or pathway that their identifiers have in BiGG, VMH, KEGG or MetaCyc, so a group may be only a fragment of its pathway.

reaction | equation | compartment | EC | gene rule | PMID
Dihydrofolate reductase (NAD+) | 7,8-Dihydrofolate + H+ + NADH → NAD+ + 5,6,7,8-Tetrahydrofolate | cytosol | 1.5.1.3 | k141_27_177 | -
Glycine cleavage complex | S Aminomethyldihydrolipoylprotein CH6NS2X + 5,6,7,8-Tetrahydrofolate → Dihydrolipolprotein H2S2X + 5,10-Methylenetetrahydrofolate + Ammonium | cytosol | 2.1.2.10 | k141_32_162 or (k141_16_29 and k141_32_162) | -
FGFT_1 | N1-(5-Phospho-D-ribosyl)glycinamide + H2O + 5,10-Methenyltetrahydrofolate → N2-Formyl-N1-(5-phospho-D-ribosyl)glycinamide + 2 H+ + 5,6,7,8-Tetrahydrofolate | cytosol | - | k141_21_57 | -

Genes: k141_27_177, k141_21_57, k141_32_162, k141_16_29